A KEGG organism pathway
Organism: Alteromonas sp. I4 (Prokaryotes > Bacteria > other Gammaproteobacteria > Alteromonas)
Derived from the reference map by orthology, which does not show that the pathway is active here.
Only part of this genome's gene assignments is listed here.

Reactions
* 5-Oxopentanoate <=> Glutarate. 5-Oxopentanoate + NAD+ + H2O <=> Glutarate + NADH + H+ (R02401, EC 1.2.1.20). Catalysed by succinate-semialdehyde dehydrogenase / glutarate-semialdehyde dehydrogenase: gabD (AltI4_41850).
* Glutaryl-CoA => Crotonoyl-CoA. Glutaryl-CoA + Electron-transferring flavoprotein <=> Crotonoyl-CoA + Reduced electron-transferring flavoprotein + CO2 (R02488, EC 1.3.8.6). Catalysed by glutaryl-CoA dehydrogenase: gcdH (AltI4_35860).
* Crotonoyl-CoA => (S)-3-Hydroxybutanoyl-CoA. (S)-3-Hydroxybutanoyl-CoA <=> Crotonoyl-CoA + H2O (R03026, EC 4.2.1.17). Catalysed by enoyl-CoA hydratase: AltI4_26980; 3-hydroxyacyl-CoA dehydrogenase / enoyl-CoA hydratase / 3-hydroxybutyryl-CoA epimerase: fadJ (AltI4_28330); 3-hydroxyacyl-CoA dehydrogenase / enoyl-CoA hydratase / 3-hydroxybutyryl-CoA epimerase / enoyl-CoA isomerase: fadB (AltI4_06270).
* (S)-3-Hydroxybutanoyl-CoA <=> Acetoacetyl-CoA. (S)-3-Hydroxybutanoyl-CoA + NAD+ <=> Acetoacetyl-CoA + NADH + H+ (R01975, EC 1.1.1.35). Catalysed by 3-hydroxyacyl-CoA dehydrogenase / enoyl-CoA hydratase / 3-hydroxybutyryl-CoA epimerase: fadJ; 3-hydroxyacyl-CoA dehydrogenase / enoyl-CoA hydratase / 3-hydroxybutyryl-CoA epimerase / enoyl-CoA isomerase: fadB.
* Acetoacetyl-CoA => Acetyl-CoA. 2 Acetyl-CoA <=> CoA + Acetoacetyl-CoA (R00238, EC 2.3.1.9). Catalysed by acetyl-CoA C-acetyltransferase: AltI4_44860.
* [Dihydrolipoyllysine-residue succinyltransferase] S-glutaryldihydrolipoyllysine => Glutaryl-CoA. Glutaryl-CoA + Enzyme N6-(dihydrolipoyl)lysine <=> CoA + [Dihydrolipoyllysine-residue succinyltransferase] S-glutaryldihydrolipoyllysine (R02571, EC 2.3.1.61). Catalysed by 2-oxoglutarate dehydrogenase E2 component (dihydrolipoamide succinyltransferase): sucB (AltI4_20220).
* Enzyme N6-(dihydrolipoyl)lysine => Enzyme N6-(lipoyl)lysine. Enzyme N6-(dihydrolipoyl)lysine + NAD+ <=> Enzyme N6-(lipoyl)lysine + NADH + H+ (R07618, EC 1.8.1.4). Catalysed by dihydrolipoyl dehydrogenase: lpdA (AltI4_32440).

Name of this pathway: Lysine degradation - Alteromonas sp. I4
KEGG pathway alto00310
Class: Metabolism > Amino acid metabolism
